AGORA2 Streptococcus agalactiae str Gottschalk 1003A: Pyruvate metabolism
Organism: Streptococcus agalactiae str Gottschalk 1003A
23 reactions and 38 genes.

1. aldehyde dehydrogenase (aminoacetaldehyde, nad[c]) (AACGLYDH), EC 1.2.1.3
   Aminoacetaldehyde + Water + Nicotinamide adenine dinucleotide <-> Glycine + 2 proton + Nicotinamide adenine dinucleotide - reduced  (cytosol)
   Genes: WP_000323650.1

2. acetate kinase (ACKr), EC 2.7.2.1
   Acetate + ATP <-> Acetyl phosphate + ADP  (cytosol)
   Genes: WP_000047534.1 or SAG0194_RS117980

3. phosphotransacetylase (PTAr), EC 2.3.1.8
   Acetyl-CoA + hydrogenphosphate <-> Acetyl phosphate + Coenzyme A  (cytosol)
   Genes: SAG0194_RS119750 or WP_032457461.1

4. acetoin dehydrogenase (ACTD), EC 1.1.1.5
   (R)-Acetoin + Nicotinamide adenine dinucleotide -> Diacetyl + proton + Nicotinamide adenine dinucleotide - reduced  (cytosol)
   Genes: SAG0194_RS113765

5. (R)-Acetoin racemase (ACTNR)
   (R)-Acetoin <-> (S)-Acetoin  (cytosol)
   Genes: rpe or SAG0194_RS113060

6. alcohol dehydrogenase (glycerol) (ALCD19), EC 1.1.1.1
   D-Glyceraldehyde + proton + Nicotinamide adenine dinucleotide - reduced <-> Glycerol + Nicotinamide adenine dinucleotide  (cytosol)
   Genes: SAG0194_RS112370 or QOR44_RS07990 or SAG0194_RS112365 or SAG0194_RS116585

7. S lactate acetaldehyde lyase formate forming (LACL)
   L-lactate -> Acetaldehyde + Formate  (cytosol)
   Genes: SAG0194_RS116570

8. acetaldehyde dehydrogenase (acetylating) (ACALD), EC 1.2.1.10
   Acetaldehyde + Coenzyme A + Nicotinamide adenine dinucleotide <-> Acetyl-CoA + proton + Nicotinamide adenine dinucleotide - reduced  (cytosol)
   Genes: SAG0194_RS112370

9. Acetyl-CoA:carbon-dioxide ligase (ADP-forming) (ACCOACL), EC 6.4.1.2
   Acetyl-CoA + Carboxybiotin-carboxyl-carrier protein -> Holocarboxylase (biotin covalent bound to Lys residue of apoC) + Malonyl-CoA  (cytosol)
   Genes: SAG0194_RS117420 and SAG0194_RS117415

10. L-Lactate dehydrogenase, irreversible (L_LACD)
   2 Ferricytochrome c + L-lactate -> 2 Ferrocytochrome C + 2 proton + Pyruvate  (cytosol)
   Genes: SAG0194_RS116830 or SAG0194_RS121250 or WP_000197060.1 or QOR44_RS04470

11. 2-aceto-2-hydroxybutanoate synthase (ACHBS), EC 2.2.1.6
   2-Oxobutanoate + proton + Pyruvate -> (S)-2-Aceto-2-hydroxybutanoate + Carbon dioxide  (cytosol)
   Genes: alsS

12. D-Lactate Dehydrogenase (LDH_D), EC 1.1.1.28
   D-lactate + Nicotinamide adenine dinucleotide <-> proton + Nicotinamide adenine dinucleotide - reduced + Pyruvate  (cytosol)
   Genes: SAG0194_RS120105 or SAG0194_RS120105

13. pyruvate formate lyase (PFL), EC 2.3.1.54
   Coenzyme A + Pyruvate -> Acetyl-CoA + Formate  (cytosol)
   Genes: (SAG0194_RS118670 or SAG0194_RS112150) or (SAG0194_RS118640 or SAG0194_RS115605)

14. L-Lactate dehydrogenase (ubiquinone) (L_LACD2), EC 1.1.2.3
   L-lactate + Ubiquinone-8 -> Pyruvate + Ubiquinol-8  (cytosol)
   Genes: SAG0194_RS121250 or SAG0194_RS116830 or WP_000197060.1 or QOR44_RS04470

15. L-Lactate dehydrogenase (menaquinone) (L_LACD3), EC 1.1.2.3
   L-lactate + Menaquinone 8 -> Menaquinol 8 + Pyruvate  (cytosol)
   Genes: SAG0194_RS116830 or SAG0194_RS121250 or WP_000197060.1 or QOR44_RS04470

16. Malic Enzyme (NADP) (ME2), EC 1.1.1.40
   L-malate + Nicotinamide adenine dinucleotide phosphate -> Carbon dioxide + Nicotinamide adenine dinucleotide phosphate - reduced + Pyruvate  (cytosol)
   Genes: SAG0194_RS119410

17. phosphoenolpyruvate carboxylase, reversible (PPCr), EC 4.1.1.31
   proton + Oxaloacetate + hydrogenphosphate <-> Carbon dioxide + Water + Phosphoenolpyruvate  (cytosol)
   Genes: WP_000019267.1 or SAG0194_RS120425

18. Dihydroxyacetone phosphotransferase (DHAPT), EC 2.7.1.121
   glycerone + Phosphoenolpyruvate -> Dihydroxyacetone phosphate + Pyruvate  (cytosol)
   Genes: SAG0194_RS111810 or SAG0194_RS111810 or SAG0194_RS111805 or SAG0194_RS111800

19. Pyrophosphate:acetate phosphotransferase (PPIACPT)
   Acetate + Diphosphate -> Acetyl phosphate + hydrogenphosphate  (cytosol)
   Genes: arcC or WP_000237848.1 or SAG0194_RS116155 or SAG0194_RS116355

20. D-Lactate dehydrogenase irreversible (D_LACD), EC 1.1.2.4, 1.1.2.5
   2 Ferricytochrome c + D-lactate -> 2 Ferrocytochrome C + 2 proton + Pyruvate  (cytosol)
   Genes: SAG0194_RS120105

21. Hydroxyacylglutathione Hydrolase (GLYOX), EC 3.1.2.6
   Water + (R)-S-lactoylglutathionate(1-) -> Reduced glutathione + proton + D-lactate  (cytosol)
   Genes: SAG0194_RS113760

22. Lactoylglutathione Lyase (LGTHL), EC 4.4.1.5
   Reduced glutathione + methylglyoxal -> (R)-S-lactoylglutathionate(1-)  (cytosol)
   Genes: gloA or SAG0194_RS112745

23. D-lactate dehydrogenase (LDH_D2), EC 1.1.2.4
   D-lactate + Ubiquinone-8 -> Pyruvate + Ubiquinol-8  (cytosol)
   Genes: SAG0194_RS120105

Genes: WP_000323650.1, SAG0194_RS112370, SAG0194_RS117420, SAG0194_RS117415, alsS, WP_000047534.1, SAG0194_RS117980, SAG0194_RS113765, rpe, SAG0194_RS113060, QOR44_RS07990, SAG0194_RS112365, SAG0194_RS116585, SAG0194_RS111810, SAG0194_RS111805, SAG0194_RS111800, SAG0194_RS120105, SAG0194_RS113760, SAG0194_RS116570, gloA, SAG0194_RS112745, SAG0194_RS116830, SAG0194_RS121250, WP_000197060.1, QOR44_RS04470, SAG0194_RS119410, SAG0194_RS118670, SAG0194_RS112150, SAG0194_RS118640, SAG0194_RS115605, WP_000019267.1, SAG0194_RS120425, arcC, WP_000237848.1, SAG0194_RS116155, SAG0194_RS116355, SAG0194_RS119750, WP_032457461.1